A KEGG organism pathway
Organism: Xenorhabdus bovienii SS-2004 (Prokaryotes > Bacteria > Enterobacteria > Xenorhabdus)
The steps and any description are KEGG's general ones. This genome's genes are matched to them by orthology.

Reaction sequence 1 (genes listed for only part of it)
(1) Triacylglycerol => 1,2-Diacyl-sn-glycerol. Triacylglycerol + H2O <=> 1,2-Diacyl-sn-glycerol + Fatty acid (R02250, EC 3.1.1.3). Catalysed by triacylglycerol lipase: XBJ1_3503.
(2) 1,2-Diacyl-sn-glycerol => 1-Acylglycerol. 1,2-Diacyl-sn-glycerol + H2O <=> 1-Acylglycerol + Fatty acid (R02687, EC 3.1.1.3). Catalysed by triacylglycerol lipase: XBJ1_3503.
(3) 1-Acylglycerol => Glycerol. Reaction R01351. No gene is listed for this step.

Further reactions
sn-Glycerol 3-phosphate => 1-Acyl-sn-glycerol 3-phosphate. sn-Glycerol 3-phosphate + Acyl-CoA <=> 1-Acyl-sn-glycerol 3-phosphate + CoA (R00851, EC 2.3.1.15). Catalysed by glycerol-3-phosphate O-acyltransferase: plsB (XBJ1_3999).
1-Acyl-sn-glycerol 3-phosphate => Phosphatidate. Phosphatidate + CoA <=> 1-Acyl-sn-glycerol 3-phosphate + Acyl-CoA (R02241, EC 2.3.1.51). Catalysed by 1-acyl-sn-glycerol-3-phosphate acyltransferase: plsC (XBJ1_1808).
Glycerol => sn-Glycerol 3-phosphate. ATP + Glycerol <=> ADP + sn-Glycerol 3-phosphate (R00847, EC 2.7.1.30). Catalysed by glycerol kinase: glpK (XBJ1_4291).
Acyl phosphate + sn-Glycerol 3-phosphate => 1-Acyl-sn-glycerol 3-phosphate. Acyl phosphate + sn-Glycerol 3-phosphate <=> 1-Acyl-sn-glycerol 3-phosphate + Orthophosphate (R12241, EC 2.3.1.275). Catalysed by acyl phosphate:glycerol-3-phosphate acyltransferase: ygiH (XBJ1_1829).
1,2-Diacyl-sn-glycerol => Phosphatidate. ATP + 1,2-Diacyl-sn-glycerol <=> ADP + Phosphatidate (R02240, EC 2.7.1.107). Catalysed by diacylglycerol kinase (ATP): dgkA (XBJ1_3998).
Glycerol <=> Glycerone. Glycerol + NAD+ <=> Glycerone + NADH + H+ (R01034, EC 1.1.1.6). Catalysed by glycerol dehydrogenase: gldA (XBJ1_0544).
D-Glyceraldehyde <=> D-Glycerate. D-Glyceraldehyde + NAD+ + H2O <=> D-Glycerate + NADH + H+ (R01752, EC 1.2.1.3). Catalysed by aldehyde dehydrogenase (NAD+): aldB (XBJ1_3649).
D-Glycerate => 2-Phospho-D-glycerate. D-Glycerate + ATP <=> 2-Phospho-D-glycerate + ADP (R08572, EC 2.7.1.165). Catalysed by glycerate 2-kinase: garK (XBJ1_0557).
Acyl-[acyl-carrier protein] => Acyl phosphate. Acyl-[acyl-carrier protein] + Orthophosphate <=> Acyl phosphate + Acyl-carrier protein (R12240, EC 2.3.1.274). Catalysed by phosphate acyltransferase: plsX (XBJ1_2862).

Compounds on the reference map, across all species
UDP-glucose; Acyl-CoA; sn-Glycerol 3-phosphate; Glycerone phosphate; Glycerol; Fatty acid; Glycerone; 3-Phospho-D-glycerate; D-Glycerate; Phosphatidate; Triacylglycerol; D-Glyceraldehyde; 2-Phospho-D-glycerate; 1,2-Diacyl-sn-glycerol; 1-Acyl-sn-glycerol 3-phosphate; 3-Hydroxypropanal; 1-Acylglycerol; Propane-1,3-diol; 1,2-Diacyl-3-beta-D-galactosyl-sn-glycerol; 3-D-Glucosyl-1,2-diacylglycerol; 2-Acyl-3-O-(beta-D-galactosyl)-sn-glycerol; 1,2-Diacyl-3-[3-(alpha-D-N-acetylneuraminyl)-beta-D-galactosyl]-sn-glycerol; 3-beta-D-Galactosyl-sn-glycerol; Digalactosyl-diacylglycerol; Acyl1-monogalactosyl-diacylglycerol; Diglucosyldiacylglycerol; Glycerophosphoglycoglycerolipid; Lipoteichoic acid; 1,2-Diacyl-3-alpha-D-glucosyl-sn-glycerol; alpha-Kojibiosyldiacylglycerol; UDP-6-sulfoquinovose; Sulfoquinovosyldiacylglycerol; Glycerophosphoglycoglycerolipid; Lipoteichoic acid; 1,2-Diacyl-3-O-[beta-D-galactosyl-(1->6)-beta-D-galactosyl]-sn-glycerol

The pathway described above: Glycerolipid metabolism - Xenorhabdus bovienii SS-2004
KEGG pathway xbo00561
Class: Metabolism > Lipid metabolism
